LWP-GS in an organism or community that the file does not name
Subsystem of Andres (Talon-Jost/SynCom), a genome-scale metabolic model of an organism or community that the file does not name. It holds 5 reactions and 2 genes.

1. 5,10-methylenetetrahydrofolate:NADP+ oxidoreductase (rxn00907_c0), EC 1.5.1.5
   NADP + 5-10-Methylenetetrahydrofolate ⇌ NADPH + 5-10-Methenyltetrahydrofolate  (cytosol)
   Genes: gnl_DSMZ_unitig_0_quiver_consensus_4615439_4616287

2. 5,10-Methenyltetrahydrofolate 5-hydrolase(decyclizing) (rxn01211_c0), EC 3.5.4.9
   H2O + 5-10-Methenyltetrahydrofolate ⇌ H+ + 10-Formyltetrahydrofolate  (cytosol)
   Genes: gnl_DSMZ_unitig_0_quiver_consensus_4615439_4616287

3. formate dehydrogenase (ferredoxin) (rxn90070_c0), EC 1.17.99.7
   H+ + CO2 + 2 Reducedferredoxin → Formate + 2 Oxidizedferredoxin  (cytosol)
   Genes: gnl_DSMZ_unitig_0_quiver_consensus_408574_406616

4. Formate:tetrahydrofolate ligase (ADP-forming) (rxn00690_c0), EC 6.3.4.3
   ATP + Formate + Tetrahydrofolate → Phosphate + ADP + 10-Formyltetrahydrofolate  (cytosol)

5. formate dehydrogenase (hydrogenase) (rxn90072_c0), EC 1.17.99.7
   H+ + Formate → CO2 + H2  (cytosol)
   Genes: gnl_DSMZ_unitig_0_quiver_consensus_408574_406616